Glyoxylate and dicarboxylate metabolism in Bradyrhizobium sp.
Subsystem of KBase model GCF_900011245.1, a genome-scale metabolic model of Bradyrhizobium sp.. It holds 21 reactions and 34 genes.
The model file names no subsystems; reactions are grouped by the subsystem or pathway that their identifiers have in BiGG, VMH, KEGG or MetaCyc, so a group may be only a fragment of its pathway.

reaction | equation | compartment | EC | gene rule | PMID
rxn02168_c0: (3R)-3-Hydroxybutanoyl-CoA hydro-lyase | (R)-3-Hydroxybutanoyl-CoA <-> H2O + Crotonyl-CoA | cytosol | 4.2.1.55 | BN2626_RS34030 | -
rxn01280_c0: (R)-Glycerate:NAD+ oxidoreductase | NAD + Glycerate <-> NADH + H+ + Tartronate semialdehyde | cytosol | 1.1.1.60 | BN2626_RS06305 and BN2626_RS07305 | -
rxn01015_c0: hydroxypyruvate aldose-ketose-isomerase | Hydroxypyruvate <-> Tartronate semialdehyde | cytosol | 5.3.1.22 | BN2626_RS08505 and BN2626_RS07310 | -
rxn01281_c0: (R)-Glycerate:NADP+ oxidoreductase | NADP + Glycerate <-> NADPH + H+ + Tartronate semialdehyde | cytosol | 1.1.1.60 | BN2626_RS06305 and BN2626_RS07305 | -
rxn00336_c0: isocitrate glyoxylate-lyase (succinate-forming) | Isocitrate <-> Succinate + Glyoxalate | cytosol | 4.1.3.1 | BN2626_RS11365 | -
rxn00324_c0: Glycolate:NADP+ oxidoreductase | NADP + Glycolate <-> NADPH + Glyoxalate + H+ | cytosol | 1.1.1.26, 1.1.1.79 | BN2626_RS00340 | -
rxn00512_c0: Glycolate:NAD+ oxidoreductase | NAD + Glycolate <-> NADH + Glyoxalate + H+ | cytosol | 1.1.1.26, 1.1.1.29, 1.1.99.14 | BN2626_RS00340 | -
rxn05734_c0: aldehyde dehydrogenase (glyoxylate, NAD) | H2O + NAD + Glyoxalate <-> NADH + 2 H+ + Oxalate | cytosol | - | BN2626_RS33250 and BN2626_RS15130 and BN2626_RS09000 and BN2626_RS06140 and BN2626_RS29240 and BN2626_RS19995 and BN2626_RS32795 | -
rxn00010_c0: glyoxylate carboxy-lyase (dimerizing; tartronate-semialdehyde-forming) | 2 Glyoxalate + H+ -> CO2 + Tartronate semialdehyde | cytosol | 4.1.1.47 | BN2626_RS07315 | -
rxn00328_c0: 4-hydroxy-2-oxoglutarate glyoxylate-lyase (pyruvate-forming) | 4-Hydroxy-2-oxoglutarate <-> Pyruvate + Glyoxalate | cytosol | 4.1.3.16, 4.1.3.42 | BN2626_RS05480 | -
rxn00331_c0: (3S)-3-carboxy-3-hydroxypropanoyl-CoA glyoxylate-lyase (acetyl-CoA-forming) | Malyl-CoA <-> Acetyl-CoA + Glyoxalate | cytosol | 4.1.3.24 | BN2626_RS14075 | -
rxn01453_c0: (R)-3-Hydroxybutanoyl-CoA:NADP+ oxidoreductase | NADP + (R)-3-Hydroxybutanoyl-CoA <-> NADPH + H+ + Acetoacetyl-CoA | cytosol | 1.1.1.36 | BN2626_RS02730 and BN2626_RS05135 | -
rxn00006_c0: hydrogen-peroxide:hydrogen-peroxide oxidoreductase | 2 H2O2 -> 2 H2O + O2 | cytosol | 1.11.1.21, 1.11.1.6 | BN2626_RS25315 and BN2626_RS00295 and BN2626_RS03370 | -
rxn04143_c0: tartrate dehydrogenase | NAD + Tartrate <-> NADH + H+ + Oxaloglycolate | cytosol | 1.1.1.93 | BN2626_RS24745 and BN2626_RS08570 | -
rxn01847_c0: meso-Tartaric acid:NAD+ oxidoreductase | NAD + meso-Tartrate <-> NADH + H+ + Oxaloglycolate | cytosol | 1.1.1.93 | BN2626_RS24745 and BN2626_RS08570 | -
rxn00691_c0: 10-Formyltetrahydrofolate amidohydrolase | H2O + 10-Formyltetrahydrofolate -> Formate + H+ + Tetrahydrofolate | cytosol | 3.5.1.10 | BN2626_RS27680 | -
rxn00371_c0: Formate:NAD+ oxidoreductase | NAD + Formate -> NADH + CO2 | cytosol | 1.17.1.9, 1.2.1.2 | BN2626_RS09915 or (BN2626_RS09910 and BN2626_RS12820 and BN2626_RS07490) | -
rxn12822_c0: L-Glutamate:ferredoxin oxidoreductase (transaminating) | 2 L-Glutamate + 2 Oxidizedferredoxin <-> 2-Oxoglutarate + L-Glutamine + 2 H+ + 2 Reducedferredoxin | cytosol | 1.4.7.1 | BN2626_RS19015 | -
rxn00980_c0: 2-Phosphoglycolate phosphohydrolase | H2O + 2-Phosphoglycolate -> Phosphate + Glycolate | cytosol | 3.1.3.18 | BN2626_RS31195 and BN2626_RS35040 and BN2626_RS06230 | -
rxn00333_c0: Glycolate:oxygen 2-oxidoreductase | O2 + Glycolate -> H2O2 + Glyoxalate | cytosol | 1.1.3.15 | BN2626_RS14855 | -
rxn00979_c0: glycolaldehyde:NAD+ oxidoreductase | H2O + NAD + Glycolaldehyde -> NADH + 2 H+ + Glycolate | cytosol | 1.2.1.21 | - | -